AGORA2 Bacillus cereus F: Cholesterol metabolism
Organism: Bacillus cereus F
5 reactions and 7 genes.

- Dimethylallyl diphosphate + Isopentenyl diphosphate => Geranyl diphosphate + Diphosphate in the cytosol. Dimethylallyltranstransferase (EC 2.5.1.1), encoded by MW1_RS20690 and unknown genes. Rhea 22411; KEGG R01658; MetaNetX MNXR97512.
- Geranyl diphosphate + Isopentenyl diphosphate => Farnesyl diphosphate + Diphosphate in the cytosol. Geranyltranstransferase (EC 2.5.1.10), encoded by (MW1_RS20690 and unknown genes or MW1_RS20690. Rhea 19364; KEGG R02003; MetaNetX MNXR99634.
- Farnesyl diphosphate + Isopentenyl diphosphate => 2-trans,6-trans,10-trans-geranylgeranyl diphosphate(3-) + Diphosphate in the cytosol. Farnesyltranstransferase (EC 2.5.1.29), encoded by (WP_000776070.1 or MW1_RS07915) or MW1_RS07905. MetaNetX MNXR55435.
- Farnesyl diphosphate + Isopentenyl diphosphate => Diphosphate + trans,trans,cis-Geranylgeranyl diphosphate in the cytosol. Farnesyltranstransferase (Trans, Trans, Cis-Geranylgeranyl Diphosphate-Generating) (EC 2.5.1.-), encoded by MW1_RS18485. MetaNetX MNXR99666.
- proton + Nicotinamide adenine dinucleotide - reduced + O2 + squalene => (S)-2,3-epoxysqualene + Water + Nicotinamide adenine dinucleotide in the cytosol. Squalene epoxidase (nad[c]), encoded by WP_000746511.1 or WP_000082669.1. MetaNetX MNXR4898.

Genes: MW1_RS20690, WP_000776070.1, MW1_RS07915, MW1_RS07905, MW1_RS18485, WP_000746511.1, WP_000082669.1